A KEGG organism pathway
Organism: Cutibacterium acnes TypeIA2 P.acn17 (Prokaryotes > Bacteria > Actinomycetota > Cutibacterium)
The steps and any description are KEGG's general ones. This genome's genes are matched to them by orthology.
Only part of this genome's gene assignments is listed here.

## Interactions and regulation (reference wiring, genes placed by orthology)
beta-Lactam antibiotics inhibits TIA2EST22_03805 [ftsI].
beta-Lactam antibiotics indirectly activates TIA2EST22_10530 [oppF].
TIA2EST22_10530 [oppF] indirectly activates TIA2EST22_08080 [nagZ]/TIA2EST22_10565 [nagZ].

## Genes
TIA2EST22_08080: beta-hexosaminidase [K01207; EC 3.2.1.52]
TIA2EST22_10565: glycosyl hydrolase family 3 N-terminal domain protein [K01207; EC 3.2.1.52]
TIA2EST22_03805: penicillin-binding protein, transpeptidase domain protein [K03587; EC 3.4.16.4]
TIA2EST22_10530: ABC transporter, ATP-binding protein [K10823]

The pathway described above: beta-Lactam resistance - Cutibacterium acnes TypeIA2 P.acn17
KEGG pathway pav01501
Class: Human Diseases > Drug resistance: antimicrobial
